One subsystem of 39496.16 (emmamglass/ProbioticsAndWomensHealth), a genome-scale metabolic model of Eubacterium ventriosum: 14 reactions and 13 genes.
The model file names no subsystems; reactions are grouped by the subsystem or pathway that their identifiers have in BiGG, VMH, KEGG or MetaCyc, so a group may be only a fragment of its pathway.
The model names genes by KEGG entries, such as rix:RO1_12480. These are probably homologs, not this organism's own genes.

1. Rxnbwi-19.X, EC 2.7.1.23
   ATP + NAD <-> NADP + ADP + H+  (cytosol)
   Genes: rix:RO1_12480

2. NAD diphosphatase, EC 3.6.1.22, 3.6.1.9
   H2O + NAD -> Nicotinamide ribonucleotide + AMP + 2 H+  (cytosol)
   Genes: anr:Ana3638_02385 or cno:NT01CX_0807

3. Nicotinamide ribonucleotide phosphohydrolase, EC 3.1.3.5
   H2O + Nicotinamide ribonucleotide <-> N-Ribosylnicotinamide + Phosphate  (cytosol)
   Genes: ibu:IB211_02953c or gpa:GPA_27650

4. N-Ribosylnicotinamide:orthophosphate ribosyltransferase, EC 2.4.2.1
   Phosphate + N-Ribosylnicotinamide <-> Nicotinamide + H+ + Ribose 1-phosphate  (cytosol)
   Genes: faa:HMPREF0389_01007

5. Nicotinate D-ribonucleoside:orthophosphate ribosyltransferase, EC 2.4.2.1
   Nicotinate D-ribonucleoside + Phosphate <-> H+ + Niacin + Ribose 1-phosphate  (cytosol)
   Genes: faa:HMPREF0389_01007

6. Nicotinate Phosphoribosyltransferase, EC 2.4.2.11
   Nicotinate ribonucleotide + PPi <-> Niacin + PRPP  (cytosol)
   Genes: aaxa:NCTC10138_01451

7. Nicotinamide-D-ribonucleotide amidohydrolase, EC 3.5.1.42
   H2O + Nicotinamide ribonucleotide <-> NH3 + Nicotinate ribonucleotide  (cytosol)
   Genes: rgn:RGna_02220

8. Deamino-NAD+ nucleotidohydrolase, EC 3.6.1.22, 3.6.1.9
   H2O + Deamido-NAD <-> AMP + 2 H+ + Nicotinate ribonucleotide  (cytosol)
   Genes: anr:Ana3638_02385 or cno:NT01CX_0807

9. Nicotinate D-ribonucleotide phosphohydrolase, EC 3.1.3.5
   H2O + Nicotinate ribonucleotide -> Nicotinate D-ribonucleoside + Phosphate  (cytosol)
   Genes: ibu:IB211_02953c or gpa:GPA_27650

10. Atp:Nicotinamide-Nucleotide Adenylyltransferase, Nucleus, EC 2.7.7.1, 2.7.7.18
   ATP + Nicotinate ribonucleotide -> PPi + Deamido-NAD  (cytosol)
   Genes: mul:MUL_3692 or pxv:FXF36_12410

11. Nad(+) Synthase (Glutamine-Hydrolysing), EC 6.3.5.1
   Deamido-NAD + H2O + ATP + L-Glutamine -> NAD + PPi + AMP + L-Glutamate + 2 H+  (cytosol)
   Genes: cct:CC1_33710

12. Atp:Nicotinamide-Nucleotide Adenylyltransferase, Nucleus, EC 2.7.7.1, 2.7.7.18
   ATP + Nicotinamide ribonucleotide <-> NAD + PPi  (cytosol)
   Genes: mul:MUL_3692 or pxv:FXF36_12410

13. L-Aspartate Oxidase, EC 1.4.3.16
   O2 + L-Aspartate -> H2O2 + Iminoaspartate  (cytosol)
   Genes: ebm:SG0102_13400

14. Quinolinate Synthase, EC 2.5.1.72
   Iminoaspartate + Glycerone-phosphate -> 2 H2O + Phosphate + H+ + Quinolinate  (cytosol)
   Genes: esu:EUS_07300

Genes: aaxa:NCTC10138_01451, cct:CC1_33710, rix:RO1_12480, esu:EUS_07300, anr:Ana3638_02385, cno:NT01CX_0807, ibu:IB211_02953c, gpa:GPA_27650, rgn:RGna_02220, faa:HMPREF0389_01007, ebm:SG0102_13400, mul:MUL_3692, pxv:FXF36_12410

Subsystem: Nicotinate and nicotinamide metabolism